One subsystem of Automatically generated from KEGG database (eljungqvist/eciGEL), a genome-scale metabolic model of an organism or community that the file does not name: 16 reactions and 8 genes.

1. ATP:dephospho-CoA 3'-phosphotransferase (reversible), EC 2.7.1.24
   ADP + CoA + H+ + 1.22915 prot_AKU26026.1 => ATP + Dephospho-CoA  (cytosol)
   Genes: IB49_05525
   Note: Included by getKEGGModelForOrganism (using HMMs)

2. ATP:dephospho-CoA 3'-phosphotransferase, EC 2.7.1.24
   ATP + Dephospho-CoA + 1.01418 prot_AKU26026.1 => ADP + CoA + H+  (cytosol)
   Genes: IB49_05525
   Note: Included by getKEGGModelForOrganism (using HMMs)

3. ATP:pantetheine-4'-phosphate adenylyltransferase (reversible), EC 2.7.7.3
   Diphosphate + Dephospho-CoA + 0.0727367 prot_AKU27609.1 => ATP + H+ + Pantetheine 4'-phosphate  (cytosol)
   Genes: IB49_15775
   Note: Included by getKEGGModelForOrganism (using HMMs)

4. ATP:pantetheine-4'-phosphate adenylyltransferase, EC 2.7.7.3
   ATP + H+ + Pantetheine 4'-phosphate + 0.152055 prot_AKU27609.1 => Diphosphate + Dephospho-CoA  (cytosol)
   Genes: IB49_15775
   Note: Included by getKEGGModelForOrganism (using HMMs)

5. Dephospho-CoA nucleotidohydrolase, EC 3.6.1.9
   H2O + Dephospho-CoA + 0.873685 prot_AKU26799.1 => AMP + 2 H+ + Pantetheine 4'-phosphate  (cytosol)
   Genes: IB49_10460
   Note: Included by getKEGGModelForOrganism (using HMMs)

6. ATP:pantothenate 4'-phosphotransferase, EC 2.7.1.33, 2.7.1.34
   ATP + Pantetheine + 0.0765401 prot_AKU26810.1 => ADP + H+ + Pantetheine 4'-phosphate  (cytosol)
   Genes: IB49_10535
   Note: Included by getKEGGModelForOrganism (using HMMs)

7. ATP:pantothenate 4'-phosphotransferase, EC 2.7.1.33
   ATP + Pantothenate + 0.0855228 prot_AKU26810.1 => ADP + H+ + D-4'-Phosphopantothenate  (cytosol)
   Genes: IB49_10535
   Note: Included by getKEGGModelForOrganism (using HMMs)

8. (R)-4-phosphopantothenate:L-cysteine ligase
   CTP + L-Cysteine + D-4'-Phosphopantothenate + 0.00822124 prot_Pseudoprot7 => Diphosphate + CMP + H+ + (R)-4'-Phosphopantothenoyl-L-cysteine  (cytosol)
   Genes: IB49_16075

9. N-[(R)-4-Phosphopantothenoyl]-L-cysteine carboxy-lyase
   H+ + (R)-4'-Phosphopantothenoyl-L-cysteine + 0.281117 prot_Pseudoprot7 => CO2 + Pantetheine 4'-phosphate  (cytosol)
   Genes: IB49_16075

10. ATP:pantothenate 4'-phosphotransferase, EC 2.7.1.33
   ATP + N-((R)-Pantothenoyl)-L-cysteine + 0.737965 prot_AKU26810.1 => ADP + H+ + (R)-4'-Phosphopantothenoyl-L-cysteine  (cytosol)
   Genes: IB49_10535
   Note: Included by getKEGGModelForOrganism (using HMMs)

11. 5,10-Methylenetetrahydrofolate:3-methyl-2-oxobutanoate hydroxymethyltransferase, EC 2.1.2.11
   H2O + 3-Methyl-2-oxobutanoic acid + 5,10-Methylenetetrahydrofolate + 0.295482 prot_AKU25548.1 => Tetrahydrofolate + 2-Dehydropantoate  (cytosol)
   Genes: IB49_02660
   Note: Included by getKEGGModelForOrganism (using HMMs)

12. 5,10-Methylenetetrahydrofolate:3-methyl-2-oxobutanoate hydroxymethyltransferase (reversible), EC 2.1.2.11
   Tetrahydrofolate + 2-Dehydropantoate + 0.0590545 prot_AKU25548.1 => H2O + 3-Methyl-2-oxobutanoic acid + 5,10-Methylenetetrahydrofolate  (cytosol)
   Genes: IB49_02660
   Note: Included by getKEGGModelForOrganism (using HMMs)

13. (R)-Pantoate:NADP+ 2-oxidoreductase (reversible)
   NADPH + H+ + 2-Dehydropantoate + 0.113367 prot_Pseudoprot6 => NADP+ + (R)-Pantoate  (cytosol)
   Genes: IB49_13335

14. (R)-Pantoate:NADP+ 2-oxidoreductase
   NADP+ + (R)-Pantoate + 0.000678025 prot_Pseudoprot6 => NADPH + H+ + 2-Dehydropantoate  (cytosol)
   Genes: IB49_13335

15. (R)-2,3-dihydroxy-3-methylbutanoate:NADP+ oxidoreductase (isomerizing), EC 1.1.1.86, 1.1.1.383
   NADPH + H+ + (S)-2-Acetolactate + 1.27475 prot_AKU25961.1 => NADP+ + (R)-2,3-Dihydroxy-3-methylbutanoate  (cytosol)
   Genes: IB49_05175
   Note: Included by getKEGGModelForOrganism (using HMMs)

16. (R)-2,3-dihydroxy-3-methylbutanoate:NADP+ oxidoreductase (isomerizing) (reversible), EC 1.1.1.86, 1.1.1.383
   NADP+ + (R)-2,3-Dihydroxy-3-methylbutanoate + 1.38149 prot_AKU25961.1 => NADPH + H+ + (S)-2-Acetolactate  (cytosol)
   Genes: IB49_05175
   Note: Included by getKEGGModelForOrganism (using HMMs)

Subsystem: Pantothenate and CoA biosynthesis